One carbon pool by folate in Arabidopsis thaliana
Subsystem of Model Exported from COBRA Toolbox (sysbiolux/ISB705MetabolicNetworkModeling), a genome-scale metabolic model of Arabidopsis thaliana. It holds 16 reactions and 17 genes.

1. glycine hydroxymethyltransferase, putative / serine hydroxymethyltransferase, putative / serine/threonine aldolase, putative, EC 2.1.2.1
   5,10-Methylenetetrahydrofolate + Glycine_m + H2O_m <-> L-Serine_m + Tetrahydrofolate  (unknownCompartment5)
   Genes: SHM6 or SHM7 or EDA36 or SHM4 or SHM3 or SHM1

2. bifunctional dihydrofolate reductase-thymidylate synthase 1 / DHFR-TS (THY-1), EC 1.5.1.3
   Dihydrofolate + H+_c + NADH -> NAD+ + Tetrahydrofolate  (unknownCompartment3)
   Genes: THY-1

3. formate--tetrahydrofolate ligase / 10-formyltetrahydrofolate synthetase (THFS), EC 3.5.4.9, 6.3.4.3
   ATP_c + Formate + Tetrahydrofolate <-> 10-Formyltetrahydrofolate + ADP_c + Orthophosphate_c  (unknownCompartment3)
   Genes: THFS or AT3G12290

4. formyltetrahydrofolate deformylase, putative, EC 3.5.1.10
   10-Formyltetrahydrofolate + H2O_c -> Formate + Tetrahydrofolate  (unknownCompartment3)
   Genes: AT4G17360

5. glycine hydroxymethyltransferase, putative / serine hydroxymethyltransferase, putative / serine/threonine aldolase, putative, EC 2.1.2.1
   5,10-Methylenetetrahydrofolate + Glycine_c + H2O_c <-> L-Serine_c + Tetrahydrofolate  (unknownCompartment3)
   Genes: SHM6 or SHM7 or EDA36 or SHM4 or SHM3 or SHM1

6. aminomethyltransferase, putative, EC 2.1.2.10
   S-Aminomethyldihydrolipoylprotein + Tetrahydrofolate <-> 5,10-Methylenetetrahydrofolate + Dihydrolipoylprotein + NH3_c  (unknownCompartment3)
   Genes: AT1G11860

7. tetrahydrofolate dehydrogenase/cyclohydrolase, putative, EC 3.5.4.9
   5,10-Methylenetetrahydrofolate + NADP+ <-> 5,10-Methenyltetrahydrofolate + H+_c + NADPH  (unknownCompartment3)
   Genes: AT3G12290

8. formate--tetrahydrofolate ligase / 10-formyltetrahydrofolate synthetase (THFS), EC 3.5.4.9, 6.3.4.3
   5,10-Methenyltetrahydrofolate + H2O_c <-> 10-Formyltetrahydrofolate + H+_c  (unknownCompartment3)
   Genes: THFS or AT3G12290

9. formyltransferase, putative, EC 2.1.2.9
   10-Formyltetrahydrofolate + L-Methionyl-tRNA(Met)_c -> N-Formylmethionyl-tRNA + Tetrahydrofolate  (unknownCompartment3)
   Genes: pde194

10. phosphoribosylglycinamide formyltransferase, EC 2.1.2.2
   5'-Phosphoribosylglycinamide + 5,10-Methenyltetrahydrofolate + H2O_c <-> 5'-Phosphoribosyl-N-formylglycinamide + Tetrahydrofolate  (unknownCompartment3)
   Genes: AT1G31220

11. methylenetetrahydrofolate reductase 2 (MTHFR2), EC 1.5.1.20
   5,10-Methylenetetrahydrofolate + H+_c + NADPH -> 5-Methyltetrahydrofolate + NADP+  (unknownCompartment3)
   Genes: MTHFR2 or MTHFR1

12. methylenetetrahydrofolate reductase 1 (MTHFR1), EC 1.5.1.20
   5,10-Methylenetetrahydrofolate + FADH2 <-> 5-Methyltetrahydrofolate + FAD  (unknownCompartment3)
   Genes: MTHFR2 or MTHFR1

13. 5-Methyltetrahydrofolate:L-homocysteine S-methyltransferase, EC 2.1.1.13
   5-Methyltetrahydrofolate + L-Homocysteine -> L-Methionine + Tetrahydrofolate  (unknownCompartment3)
   Genes: COBRAProtein1287

14. aminomethyltransferase, putative, EC 2.1.2.10
   5,10-Methenyltetrahydrofolate + H2O_c -> 5-Formyltetrahydrofolate  (unknownCompartment3)
   Genes: AT1G11860

15. 5-formyltetrahydrofolate cyclo-ligase (5,10-methenyltetrahydrofolate synthetase) (5-FCL), EC 6.3.3.2
   5-Formyltetrahydrofolate + ATP_c -> 5,10-Methenyltetrahydrofolate + ADP_c + Orthophosphate_c  (unknownCompartment3)
   Genes: COG0212

16. bifunctional dihydrofolate reductase-thymidylate synthase 1 / DHFR-TS (THY-1), EC 1.5.1.3, 2.1.1.45, 1.5.1.3
   5,10-Methylenetetrahydrofolate + dUMP <-> Dihydrofolate + dTMP  (unknownCompartment3)
   Genes: THY-1

Genes: THY-1, THFS, AT3G12290, AT4G17360, SHM6, SHM7, EDA36, SHM4, SHM3, SHM1, MTHFR2, MTHFR1, AT1G11860, COG0212, pde194, AT1G31220, COBRAProtein1287